iCHO3K_cho_prod_generic_unblocked (LewisLabUCSD/iCHO3K): Fatty acid oxidation (part 4 of 4)
Organism: an organism or community that the file does not name
592 reactions and 86 genes.
The model file names no subsystems; reactions are grouped by the subsystem or pathway that their identifiers have in BiGG, VMH, KEGG or MetaCyc, so a group may be only a fragment of its pathway.

444. acyl-CoA dehydrogenase (n-6,C18:2)
   FAD + linoleic coenzyme a -> trans,cis,cis-2,9,12-octadecatrienoyl coenzyme a + FADH2  (mitochondrion)
   Genes: 100759026 or 100767527 or 100770943

445. 3-hydroxyacyl-CoA dehydratase (n-6,C18:2)
   trans,cis,cis-2,9,12-octadecatrienoyl coenzyme a + h2o <-> (3S)-3-Hydroxylinoleoyl-CoA  (mitochondrion)
   Genes: 100757947

446. 3-hydroxyacyl-CoA dehydrogenase (n-6,C18:2)
   (3S)-3-Hydroxylinoleoyl-CoA + NAD+ -> 3-oxolinoleoyl-coa; 3-oxo-(9z,12z)-9,12-octadecadienoyl coa + H+ + NADH  (mitochondrion)
   Genes: 100757947

447. acetyl-CoA C-acyltransferase (n-6,C18:2)
   3-oxolinoleoyl-coa; 3-oxo-(9z,12z)-9,12-octadecadienoyl coa + CoA -> acetyl-coa + cis,cis-palmito-7,10-dienoyl coenzyme a  (mitochondrion)
   Genes: 100765829 or 100758239

448. RE1516X
   FAD + linoleic coenzyme a <-> trans,cis,cis-2,9,12-octadecatrienoyl coenzyme a + FADH2  (peroxisome)
   Genes: 100689199 or 100767060

449. 3-hydroxyacyl-CoA dehydratase (n-6,C18:2)
   trans,cis,cis-2,9,12-octadecatrienoyl coenzyme a + h2o <-> (3S)-3-Hydroxylinoleoyl-CoA  (peroxisome)
   Genes: 103161104 or 100754698

450. 3-hydroxyacyl-CoA dehydrogenase (n-6,C18:2)
   (3S)-3-Hydroxylinoleoyl-CoA + NAD+ -> 3-oxolinoleoyl-coa; 3-oxo-(9z,12z)-9,12-octadecadienoyl coa + H+ + NADH  (peroxisome)
   Genes: 103161104 or 100754698

451. acetyl-CoA C-acyltransferase (n-6,C18:2)
   3-oxolinoleoyl-coa; 3-oxo-(9z,12z)-9,12-octadecadienoyl coa + CoA -> acetyl-coa + cis,cis-palmito-7,10-dienoyl coenzyme a  (peroxisome)
   Genes: 100754813 or 100753943

452. RE1517X
   cis,cis-palmito-7,10-dienoyl coenzyme a + FAD <-> trans,cis,cis-2,7,10-hexadecatrienoyl-coa + FADH2  (peroxisome)
   Genes: 100689199 or 100767060

453. 3-hydroxyacyl-CoA dehydratase (n-6,C16:2)
   trans,cis,cis-2,7,10-hexadecatrienoyl-coa + h2o <-> (3S)-3-Hydroxy-cis,cis-palmito-7,10-dienoyl-CoA  (peroxisome)
   Genes: 103161104 or 100754698

454. 3-hydroxyacyl-CoA dehydrogenase (n-6,C16:2)
   (3S)-3-Hydroxy-cis,cis-palmito-7,10-dienoyl-CoA + NAD+ -> 3-oxo-(7Z,10Z)-hexadecadienoyl-CoA + H+ + NADH  (peroxisome)
   Genes: 103161104 or 100754698

455. acetyl-CoA C-acyltransferase (n-6,C16:2)
   3-oxo-(7Z,10Z)-hexadecadienoyl-CoA + CoA -> acetyl-coa + cis,cis-myristo-5,8-dienoyl coenzyme a  (peroxisome)
   Genes: 100754813 or 100753943

456. 3-hydroxyacyl-CoA dehydratase (n-6,C12:2)
   (2-trans,6-cis)-dodeca-2,6-dienoyl-CoA + h2o <-> (3s)-3-hydroxydodec-cis-6-enoyl-coa  (peroxisome)
   Genes: 103161104 or 100754698

457. 3-hydroxyacyl-CoA dehydrogenase (n-6,C12:1)
   (3s)-3-hydroxydodec-cis-6-enoyl-coa + NAD+ -> 3-oxolaur-6-cis-enoyl-coa + H+ + NADH  (peroxisome)
   Genes: 103161104 or 100754698

458. acetyl-CoA C-acyltransferase (n-6,C12:1)
   3-oxolaur-6-cis-enoyl-coa + CoA -> acetyl-coa + 4-cis-decenoyl-coa (c10:1 fatty acyl-coa, derived from c18:2)  (peroxisome)
   Genes: 100754813 or 100753943

459. Alpha-Methylacyl Coenzyme A Racemase
   25(s)-trihydroxycoprostanoyl coenzyme a <-> (25r)-3alpha,7alpha,12alpha-trihydroxy-5beta-cholestan-26-oyl coenzyme a  (mitochondrion)
   Genes: 100758278

460. Alpha-Methylacyl Coenzyme A Racemase
   25(s)-trihydroxycoprostanoyl coenzyme a <-> 3alpha,7alpha,12alpha-trihydroxy-5beta-cholestanoyl-coa  (peroxisome)
   Genes: 100758278

461. Long-Chain-Fatty-Acid- Coenzyme A Ligase
   atp c10h12n5o13p3 + CoA + hexadecenoate (n-c16:1) -> amp c10h12n5o7p + hexadec-2-enoyl-CoA + diphosphate  (mitochondrion)
   Genes: 100752583

462. 3-hydroxyacyl-CoA dehydratase (n-6,C20:3)
   (2E,8Z,11Z,14Z)-icosatetraenoyl-CoA(4-) + h2o <-> 3(s)-hydroxy-dihomo-gama-linolenoyl coenzyme a  (peroxisome)
   Genes: 100754698

463. 3-hydroxyacyl-CoA dehydrogenase (n-6,C20:3)
   3(s)-hydroxy-dihomo-gama-linolenoyl coenzyme a + NAD+ -> 3-oxo-dihomo-gama-linolenoyl-coa + H+ + NADH  (peroxisome)
   Genes: 103161104 or 100754698

464. acetyl-CoA C-acyltransferase (n-6,C20:3)
   3-oxo-dihomo-gama-linolenoyl-coa + CoA -> acetyl-coa + gamma-linolenoyl-coa  (peroxisome)
   Genes: 100754813 or 100753943 or 100757558

465. Acyl Coenzyme A Oxidase
   gamma-linolenoyl-coa + o2 -> 2e,6z,9z,12z-octadecatetraenoyl coenzyme a + hydrogen peroxide  (peroxisome)
   Genes: 100767060 or 100689199

466. Enoyl Coenzyme A Hydratase
   2e,6z,9z,12z-octadecatetraenoyl coenzyme a + h2o <-> (S)-3-hydroxy-(6Z,9Z,12Z,15Z)-ocatadecatetraenoyl-CoA  (peroxisome)
   Genes: 100754698

467. 3-hydroxyacyl-CoA dehydrogenase (n-6,C18:3)
   (S)-3-hydroxy-(6Z,9Z,12Z,15Z)-ocatadecatetraenoyl-CoA + NAD+ -> 3-oxo-(6Z,9Z,12Z,15Z)-ocatadecatetraenoyl-CoA + H+ + NADH  (peroxisome)
   Genes: 103161104 or 100754698

468. acetyl-CoA C-acyltransferase (n-6,C18:3)
   3-oxo-(6Z,9Z,12Z,15Z)-ocatadecatetraenoyl-CoA + CoA -> acetyl-coa + 4z,7z,10z-hexadecatrienoyl coenzyme a  (peroxisome)
   Genes: 100754813 or 100753943 or 100757558

469. Acyl Coenzyme A Oxidase
   4z,7z,10z-hexadecatrienoyl coenzyme a + o2 -> (2E,4Z,7Z,10Z)-hexadecatetraenoyl-CoA + hydrogen peroxide  (peroxisome)
   Genes: 100767060 or 100689199

470. 2,4-Dienoyl Coenzyme A Reductase (NADPH)
   (2E,4Z,7Z,10Z)-hexadecatetraenoyl-CoA + H+ + NADPH <-> 3z,7z,10z-hexadecatrienoyl coenzyme a + NADP+  (peroxisome)
   Genes: 100759323

471. Dodecenoyl Coenzyme A Isomerase
   (2E,8Z,11Z,14Z)-icosatetraenoyl-CoA(4-) <-> trans-3-cis-8,11,14-eicosatetraenoyl coenzyme a  (peroxisome)
   Genes: 100763456 or 100754698

472. 2,4-Dienoyl Coenzyme A Reductase (NADPH)
   2-trans-cis,cis,cis,cis-4,8,11,14-eicosapentaenoyl coenzyme a + H+ + NADPH <-> trans-3-cis-8,11,14-eicosatetraenoyl coenzyme a + NADP+  (peroxisome)
   Genes: 100759323

473. Enoyl Coenzyme A Hydratase
   trans-2-cis-8-tetradecadienoyl coenzyme a + h2o <-> (3s)-3-hydroxy-cis-8-tetradecenoyl coenzyme a  (mitochondrion)
   Genes: 100754654 or 100757947 or 100754698

474. 3-Hydroxyacyl Coenzyme A Dehydrogenase
   (3s)-3-hydroxy-cis-8-tetradecenoyl coenzyme a + NAD+ <-> 3-oxo-cis-8-tetradecenoyl coenzyme a + H+ + NADH  (mitochondrion)
   Genes: 100757947 or 100754698 or 100761491 or 100757689 or 100758239

475. aldehyde dehydrogenase (pristanal, NAD)
   h2o + NAD+ + pristanal c <-> 2 H+ + NADH + pristanic acid  (peroxisome)

476. fatty-acid--CoA ligase (n-C19:1)
   atp c10h12n5o13p3 + CoA + pristanic acid -> amp c10h12n5o7p + diphosphate + pristanoyl-coa; 2,6,10,14-tetramethylpentadecanoyl-coa  (peroxisome)
   Genes: 100754190 or 100751492

477. Fatty Acid Beta Oxidation (C15Br->C13Br), Peroxisomal
   CoA + h2o + NAD+ + o2 + pristanoyl-coa; 2,6,10,14-tetramethylpentadecanoyl-coa -> hydrogen peroxide + H+ + NADH + propanoyl-coa + 4,8,12-Trimethyltridecanoyl-CoA  (peroxisome)
   Genes: 100767060 and 100754698 and 103161104 and 100754813

478. Fatty Acid Beta Oxidation (C13Br->C11Br), Peroxisomal
   CoA + h2o + NAD+ + o2 + 4,8,12-Trimethyltridecanoyl-CoA -> acetyl-coa + hydrogen peroxide + H+ + NADH + 2,6,10-trimethyl undecanoyl coenzyme a  (peroxisome)
   Genes: 100767060 and 100754698 and 103161104 and 100754813

479. Fatty Acid Beta Oxidation (C11Br->C9Br), Peroxisomal
   CoA + h2o + H+ + NAD+ + o2 + 2,6,10-trimethyl undecanoyl coenzyme a -> 4,8 dimethylnonanoyl-coa + hydrogen peroxide + NADH + propanoyl-coa  (peroxisome)
   Genes: 100767060 and 100754698 and 103161104 and 100754813

480. peroxisomal lumped long chain fatty acid oxidation
   CoA + h2o + NAD+ + o2 + pristanoyl-coa; 2,6,10,14-tetramethylpentadecanoyl-coa -> c13 (trimethyl) fatty acyl-coa + hydrogen peroxide + H+ + NADH + propanoyl-coa  (peroxisome)
   Genes: 100767060 and (103161104 or 100754698) and (100757558 or 100753943 or 100754813) and 100759323

481. peroxisomal lumped long chain fatty acid oxidation
   c13 (trimethyl) fatty acyl-coa + CoA + h2o + NAD+ + o2 -> acetyl-coa + c11 (trimethyl) fatty acyl-coa + hydrogen peroxide + H+ + NADH  (peroxisome)
   Genes: 100767060 and (103161104 or 100754698) and (100757558 or 100753943 or 100754813) and 100759323

482. peroxisomal lumped long chain fatty acid oxidation
   c11 (trimethyl) fatty acyl-coa + CoA + h2o + NAD+ + o2 -> 4,8 dimethylnonanoyl-coa + hydrogen peroxide + H+ + NADH + propanoyl-coa  (peroxisome)
   Genes: 100767060 and (103161104 or 100754698) and (100757558 or 100753943 or 100754813) and 100759323

483. Alpha-Methylacyl Coenzyme A Racemase
   (2r)-pristanoyl coenzyme a <-> pristanoyl-coa; 2,6,10,14-tetramethylpentadecanoyl-coa  (peroxisome)
   Genes: 100758278

484. Long-Chain-Fatty-Acid- Coenzyme A Ligase
   atp c10h12n5o13p3 + CoA + pristanic acid <-> (2s)-pristanoyl coenzyme a + amp c10h12n5o7p + diphosphate  (peroxisome)
   Genes: 100754190

485. Alpha-Methylacyl Coenzyme A Racemase
   (2s)-pristanoyl coenzyme a <-> (2r)-pristanoyl coenzyme a  (peroxisome)
   Genes: 100758278

486. RE3079X
   atp c10h12n5o13p3 + CoA + pristanic acid <-> (2r)-pristanoyl coenzyme a + amp c10h12n5o7p + diphosphate  (peroxisome)
   Genes: 100754190

487. acyl-CoA oxidase (pristanoyl-CoA)
   (2s)-pristanoyl coenzyme a + o2 -> hydrogen peroxide + trans-2,3-dehydropristanoyl coenzyme a  (peroxisome)
   Genes: 100767060 or 100689199

488. 3-Hydroxyacyl Coenzyme A Dehydrogenase
   3(r)-hydroxy-pristanoyl-coa + NAD+ <-> 3-oxopristanoyl coenzyme a + H+ + NADH  (peroxisome)
   Genes: 103161104 or 100754698

489. 4, 8, 12-Trimethyltridecanoyl Coenzyme A:Propanoyl Coenzyme A C2-4, 8, 12-Trimethyltridecanoyltransferase
   3-oxopristanoyl coenzyme a + CoA -> propanoyl-coa + 4,8,12-Trimethyltridecanoyl-CoA  (peroxisome)
   Genes: 100754813 or 100765544

490. RE3110
   H+ + malonyl coa c24h33n7o19p3s + stearidonyl coenzyme a -> 3-oxo-eicosa-8,11,14,17-all-cis-tetraenoyl-coa + co2 + CoA  (cytosol)
   Genes: 100774858 or 100763438 or 100753555 or 100764278

491. RE3112
   3-oxo-eicosa-8,11,14,17-all-cis-tetraenoyl-coa + H+ + NADPH <-> 3(s)-hydroxy-all-cis-8,11,14,17-eicosatetraenoyl-coa + NADP+  (cytosol)

492. RE3113
   3(s)-hydroxy-all-cis-8,11,14,17-eicosatetraenoyl-coa <-> eicosa-2e,8z,11z,14z,17z-pentaenoyl-coa + h2o  (cytosol)

493. RE3106
   eicosa-2e,8z,11z,14z,17z-pentaenoyl-coa + H+ + NADPH <-> eicosatetranoyl coenzyme a + NADP+  (cytosol)

494. Palmitoyl Coenzyme A Hydrolase
   eicosatetranoyl coenzyme a + h2o -> CoA + eicosatetranoic acid + H+  (cytosol)
   Genes: 100753222 or 100753824 or 100755154 or 100756252 or 100756541 or 100769525 or 100769809 or 100772859 or 100773433 or 118238884

495. RE3170
   eicosatetranoyl coenzyme a + H+ + malonyl coa c24h33n7o19p3s -> 3-oxo-docosa-10,13,16,19-all-cis-tetraenoyl-coa + co2 + CoA  (cytosol)
   Genes: 100774858 or 100763438 or 100753555 or 100764278

496. RE3171
   3-oxo-docosa-10,13,16,19-all-cis-tetraenoyl-coa + H+ + NADPH <-> 3(s)-hydroxy-docosa-10,13,16,19-all-cis-tetraenoyl-coa + NADP+  (cytosol)

497. RE3172
   3(s)-hydroxy-docosa-10,13,16,19-all-cis-tetraenoyl-coa <-> trans,cis,cis,cis,cis-2,10,13,16,19-docosapentaenoyl-coa + h2o  (cytosol)

498. RE3169
   trans,cis,cis,cis,cis-2,10,13,16,19-docosapentaenoyl-coa + H+ + NADPH <-> all-cis-10,13,16,19-docosatetraenoyl-coa + NADP+  (cytosol)

499. Palmitoyl Coenzyme A Hydrolase
   all-cis-10,13,16,19-docosatetraenoyl-coa + h2o -> 10z,13z,16z,19z-docosatetraenoic acid + CoA + H+  (cytosol)
   Genes: 100753222 or 100753824 or 100755154 or 100756252 or 100756541 or 100769525 or 100769809 or 100772859 or 100773433 or 118238884

500. RE3174
   all-cis-10,13,16,19-docosatetraenoyl-coa + H+ + malonyl coa c24h33n7o19p3s -> 3-oxo-tetracosa-12,15,18,21-all-cis-tetraenoyl-coa + co2 + CoA  (cytosol)
   Genes: 100774858 or 100763438 or 100753555 or 100764278

501. RE3175
   3-oxo-tetracosa-12,15,18,21-all-cis-tetraenoyl-coa + H+ + NADPH <-> 3(s)-hydroxy-tetracosa-12,15,18,21-all-cis-tetraenoyl-coa + NADP+  (cytosol)

502. RE3154
   3-oxo-tetracosa-9,12,15,18-all-cis-tetraenoyl-coa + H+ + NADPH <-> 3(s)-hydroxy-tetracosa-12,15,18,21-all-cis-tetraenoyl-coa + NADP+  (cytosol)

503. RE3176
   3(s)-hydroxy-tetracosa-12,15,18,21-all-cis-tetraenoyl-coa <-> trans,cis,cis,cis,cis-2,12,15,18,21-tetracosapentaenoyl-coa + h2o  (cytosol)

504. RE3173
   trans,cis,cis,cis,cis-2,12,15,18,21-tetracosapentaenoyl-coa + H+ + NADPH <-> all-cis-12,15,18,21-tetracosatetraenoyl-coa + NADP+  (cytosol)

505. Palmitoyl Coenzyme A Hydrolase
   all-cis-12,15,18,21-tetracosatetraenoyl-coa + h2o -> 12z,15z,18z,21z-tetracosatetraenoic acid + CoA + H+  (cytosol)
   Genes: 100753222 or 100753824 or 100755154 or 100756252 or 100756541 or 100769525 or 100769809 or 100772859 or 100773433 or 118238884

506. Long-Chain-Fatty-Acid- Coenzyme A Ligase
   atp c10h12n5o13p3 + CoA + alpha-linolenic acid, c18:3, n-3 <-> amp c10h12n5o7p + (9Z,12Z,15Z-Octadecatrienoyl) coenzyme A + diphosphate  (endoplasmic reticulum)
   Genes: 100754190 or 100752583

507. RE3120
   H+ + malonyl coa c24h33n7o19p3s + timnodonyl coenzyme a -> 3-oxo-docosa-7,10,13,16,19-all-cis-pentaenoyl-coa + co2 + CoA  (cytosol)
   Genes: 100774858 or 100763438 or 100753555 or 100764278

508. RE3121
   3-oxo-docosa-7,10,13,16,19-all-cis-pentaenoyl-coa + H+ + NADPH <-> 3(s)-hydroxy-docosa-7,10,13,16,19-all-cis-pentaenoyl-coa + NADP+  (cytosol)

509. RE3122
   3(s)-hydroxy-docosa-7,10,13,16,19-all-cis-pentaenoyl-coa <-> 2-trans-7,10,13,16,19-all-cis-docosahexaenoyl-coa + h2o  (cytosol)

510. RE3119
   2-trans-7,10,13,16,19-all-cis-docosahexaenoyl-coa + H+ + NADPH <-> clupanodonyl coa + NADP+  (cytosol)

511. Palmitoyl Coenzyme A Hydrolase
   clupanodonyl coa + h2o -> clupanodonic acid + CoA + H+  (cytosol)
   Genes: 100753222 or 100753824 or 100755154 or 100756252 or 100756541 or 100769525 or 100769809 or 100772859 or 100773433 or 118238884

512. Long-Chain-Fatty-Acid- Coenzyme A Ligase
   atp c10h12n5o13p3 + CoA + 5,8,11,14,17-eicosapentenoic acid <-> amp c10h12n5o7p + diphosphate + timnodonyl coenzyme a  (endoplasmic reticulum)
   Genes: 100752583

513. Long-Chain-Fatty-Acid- Coenzyme A Ligase
   atp c10h12n5o13p3 + CoA + 6z,9z,12z,15z,18z,21z-tetracosahexaenoic acid <-> amp c10h12n5o7p + diphosphate + tetracosahexaenoyl coenzyme a  (endoplasmic reticulum)
   Genes: 100754190 or 100760496 or 100752583 or 100751492 or 100773264 or 100762894

514. Hydroxysteroid 17-Beta Dehydrogenase 2 (n-C24:4CoA)
   3-oxo-tetracosa-9,12,15,18-all-cis-tetraenoyl-coa + H+ + NADPH <-> 3(s)-hydroxy-tetracosa-12,15,18,21-all-cis-tetraenoyl-coa + NADP+  (endoplasmic reticulum)

515. Hydroxy-Acyl-CoA Dehydrogenase (n-C24:4CoA)
   3(s)-hydroxy-tetracosa-12,15,18,21-all-cis-tetraenoyl-coa <-> h2o + 2-trans-9,12,15,18-all-cis-tetracosapentaenoyl-coa  (endoplasmic reticulum)
   Genes: 100754698

516. RE3176
   3(s)-hydroxy-tetracosa-12,15,18,21-all-cis-tetraenoyl-coa <-> trans,cis,cis,cis,cis-2,12,15,18,21-tetracosapentaenoyl-coa + h2o  (endoplasmic reticulum)
   Genes: 100754698

517. RE3173
   trans,cis,cis,cis,cis-2,12,15,18,21-tetracosapentaenoyl-coa + H+ + NADPH <-> all-cis-12,15,18,21-tetracosatetraenoyl-coa + NADP+  (endoplasmic reticulum)
   Genes: 100761652

518. Acyl Coenzyme A Oxidase
   o2 + tetracosapentaenoyl coenzyme a, n-6 -> trans-2-all-cis-6,9,12,15,18-tetracosahexaenoyl coenzyme a + hydrogen peroxide  (peroxisome)
   Genes: 100767060 or 100689199

519. Enoyl Coenzyme A Hydratase
   trans-2-all-cis-6,9,12,15,18-tetracosahexaenoyl coenzyme a + h2o <-> (S)-3-hydroxy-(6Z,9Z,12Z,15Z,18Z)-tetracosapentaenoyl-CoA  (peroxisome)
   Genes: 100754698

520. 3-hydroxyacyl-CoA dehydrogenase (n-6,C24:5)
   (S)-3-hydroxy-(6Z,9Z,12Z,15Z,18Z)-tetracosapentaenoyl-CoA + NAD+ -> (6Z,9Z,12Z,15Z,18Z)-3-oxotetracosapentaenoyl-CoA(4-) + H+ + NADH  (peroxisome)
   Genes: 103161104 or 100754698

521. Long-Chain-Fatty-Acid- Coenzyme A Ligase
   atp c10h12n5o13p3 + CoA + 6z,9z,12z,15z,18z-tetracosapentaenoic acid <-> amp c10h12n5o7p + diphosphate + tetracosapentaenoyl coenzyme a, n-6  (endoplasmic reticulum)
   Genes: 100754190 or 100760496 or 100752583 or 100751492 or 100773264 or 100762894

522. RE3161
   H+ + linoleic coenzyme a + malonyl coa c24h33n7o19p3s -> 3-oxoeicosa-cis,cis-11,14-dienoyl-coa + co2 + CoA  (cytosol)
   Genes: 100774858 or 100763438 or 100753555 or 100764278

523. RE3162
   3-oxoeicosa-cis,cis-11,14-dienoyl-coa + H+ + NADPH <-> (3s)-hydroxy-eicosa-cis,cis-11,14-dienoyl coenzyme a + NADP+  (cytosol)

524. RE3163
   (3s)-hydroxy-eicosa-cis,cis-11,14-dienoyl coenzyme a <-> trans,cis,cis-2,11,14-eicosatrienoyl-coa + h2o  (cytosol)

525. Hydrolysis of Trans, Cis, Cis-2, 11, 14-Eicosatrienoyl Coenzyme A to Trans, Cis, Cis-2, 11, 14-Eicosatrienoic Acid
   trans,cis,cis-2,11,14-eicosatrienoyl-coa + h2o -> CoA + trans,cis,cis-2,11,14-eicosatrienoic acid + H+  (cytosol)
   Genes: 100753824 or 100755154 or 100752371 or 100758652

526. RE3164
   trans,cis,cis-2,11,14-eicosatrienoyl-coa + H+ + NADPH <-> cis,cis-11,14-eicosadienoyl-coa + NADP+  (cytosol)

527. Palmitoyl Coenzyme A Hydrolase
   cis,cis-11,14-eicosadienoyl-coa + h2o -> 11z,14z-eicosadienoic acid + CoA + H+  (cytosol)
   Genes: 100753222 or 100753824 or 100755154 or 100756252 or 100756541 or 100769525 or 100769809 or 100772859 or 100773433 or 118238884

528. RE3165
   dihomo-gamma-linolenyl coenzyme a + H+ + malonyl coa c24h33n7o19p3s -> 3-oxo-docosa-cis,cis,cis-10,13,16-trienoyl-coa + co2 + CoA  (cytosol)
   Genes: 100774858 or 100763438 or 100753555 or 100764278

529. RE3166
   3-oxo-docosa-cis,cis,cis-10,13,16-trienoyl-coa + H+ + NADPH <-> 3(s)-hydroxy-10,13,16-all-cis-docosatrienoyl-coa + NADP+  (cytosol)

530. RE3167
   3(s)-hydroxy-10,13,16-all-cis-docosatrienoyl-coa <-> trans,cis,cis,cis-2,10,13,16-docosatetraenoyl-coa + h2o  (cytosol)

531. RE3168
   trans,cis,cis,cis-2,10,13,16-docosatetraenoyl-coa + H+ + NADPH <-> cis,cis,cis-10,13,16-docosatrienoyl-coa + NADP+  (cytosol)

532. Palmitoyl Coenzyme A Hydrolase
   cis,cis,cis-10,13,16-docosatrienoyl-coa + h2o -> 10z,13z,16z-docosatriynoic acid + CoA + H+  (cytosol)
   Genes: 100753222 or 100753824 or 100755154 or 100756252 or 100756541 or 100769525 or 100769809 or 100772859 or 100773433 or 118238884

533. RE3185M
   2(s),6-dimethyl-heptanoyl coenzyme a + FAD <-> 2,6-dimethyl-trans-2-heptenoyl coenzyme a + FADH2  (mitochondrion)
   Genes: 100763159 or 100759026 or 100766828 or 100763073

534. Enoyl Coenzyme A Hydratase
   2,6-dimethyl-trans-2-heptenoyl coenzyme a + h2o <-> 3(s)-hydroxy-2(s),6-dimethyl-heptanoyl coenzyme a  (mitochondrion)
   Genes: 100754654 or 100757947 or 100754698

535. 3-Hydroxyacyl Coenzyme A Dehydrogenase
   3(s)-hydroxy-2(s),6-dimethyl-heptanoyl coenzyme a + NAD+ <-> 3-oxo-(2s)-methylisocapryloyl coenzyme a + H+ + NADH  (mitochondrion)
   Genes: 100757947 or 100754698 or 100761491 or 100757689 or 100758239

536. Enoyl Coenzyme A Hydratase
   4(r),8-dimethyl-trans-2-nonenoyl coenzyme a + h2o <-> 3(s)-hydroxy-4(r),8-dimethyl-nonanoyl coenzyme a  (mitochondrion)
   Genes: 100754654 or 100757947 or 100754698

537. 3-Hydroxyacyl Coenzyme A Dehydrogenase
   3(s)-hydroxy-4(r),8-dimethyl-nonanoyl coenzyme a + NAD+ <-> 3-oxo-4(r),8-dimethyl-nonanoyl-coa + H+ + NADH  (mitochondrion)
   Genes: 100757947 or 100754698 or 100761491 or 100757689 or 100758239

538. Acyl Coenzyme A Oxidase
   25(s)-trihydroxycoprostanoyl coenzyme a + o2 -> 3alpha,7alpha,12alpha-trihydroxy-5beta-cholest-24-enoyl coenzyme a + hydrogen peroxide  (mitochondrion)
   Genes: 100689199

539. Acyl Coenzyme A Oxidase
   25(s)-trihydroxycoprostanoyl coenzyme a + o2 -> 3alpha,7alpha,12alpha-trihydroxy-5beta-cholest-24-enoyl-coa + hydrogen peroxide  (peroxisome)
   Genes: 100767060 or 100689199

540. acetyl-CoA C-acyltransferase (n-C6:0)
   3-oxohexanoyl-coa + CoA -> acetyl-coa + butanoyl-coa  (mitochondrion)
   Genes: 100765829 or 100758239 or 100757558

541. Palmitoyl-CoA hydrolase Fatty acid elongation in mitochondria EC:3.1.2.22 EC:3.1.2.2
   H+ + CoA + arachidonic acid -> h2o + c20:4-coa  (peroxisome)
   Genes: 100769525 or 100761464

542. Beta oxidation of long chain fatty acid
   c20:4-coa + CoA + h2o + NAD+ + o2 -> acetyl-coa + (3Z,6Z,9Z,12Z)-octadecatetraenoyl-CoA + hydrogen peroxide + H+ + NADH  (peroxisome)
   Genes: 100754698 and 103161104 and (100757558 or 100753943 or 100754813)

543. Beta oxidation of long chain fatty acid
   (3Z,6Z,9Z,12Z)-octadecatetraenoyl-CoA + CoA + h2o + NAD+ -> acetyl-coa + 4z,7z,10z-hexadecatrienoyl coenzyme a + H+ + NADH  (peroxisome)
   Genes: 100689199 and 103161104 and 100754698 and (100757558 or 100753943 or 100754813)

544. Acyl Coenzyme A Oxidase
   c20:4-coa + o2 -> 2-trans-cis,cis,cis,cis-4,8,11,14-eicosapentaenoyl coenzyme a + hydrogen peroxide  (peroxisome)
   Genes: 100767060 or 100689199

545. arachidonoyl-CoA:L-carnitine O-arachidonoyltransferase
   c20:4-coa + l-carnitine -> c20:4 carnitine + CoA  (peroxisome)
   Genes: 100762166 and 100766757

546. Palmitate:CoA ligase (AMP-forming) Fatty acid metabolism EC:6.2.1.3
   CoA + atp c10h12n5o13p3 + hexadecanoate (n-c16:0) -> diphosphate + amp c10h12n5o7p + palmitoyl-coa (n-c16:0coa)  (endoplasmic reticulum)
   Genes: 100760496 or 100752583 or 100773126 or 100754190 or 100751492 or 100762894 or 100773264

547. Octanoyl-CoA:L-carnitine O-octanoyltransferase EC:2.3.1.137
   CoA + octanoyl carnitine -> l-carnitine + octanoyl-coa (n-c8:0coa)  (mitochondrion)
   Genes: 100762198 or 100766757

548. (5-Glutamyl)-peptide:amino-acid 5-glutamyltransferase Arachidonic acid metabolism EC:2.3.2.2, EC 3.4.19.14
   h2o + leukotriene c4 er <-> l-glutamate(1-) + leukotriene d4 er  (cytosol)
   Genes: 100764088 or 100763802

549. 3-hydroxyacyl-CoA dehydratase (n-C16:0)
   h2o + trans-hexadec-2-enoyl-coa <-> (s)-3-hydroxyhexadecanoyl-coa  (peroxisome)
   Genes: 100754698

550. 3-hydroxyacyl-CoA dehydrogenase (n-C16:0)
   (s)-3-hydroxyhexadecanoyl-coa + NAD+ -> 3-oxohexadecanoyl-coa + H+ + NADH  (peroxisome)
   Genes: 103161104 or 100754698

551. EC:6.2.1.3
   CoA + atp c10h12n5o13p3 + hexadecenoate (n-c16:1) -> diphosphate + amp c10h12n5o7p + trans-hexadec-2-enoyl-coa  (endoplasmic reticulum)
   Genes: 100760496 or 100752583 or 100773126 or 100754190 or 100751492 or 100762894 or 100773264

552. EC:6.2.1.3
   CoA + atp c10h12n5o13p3 + hexadecenoate (n-c16:1) -> amp c10h12n5o7p + diphosphate + trans-hexadec-2-enoyl-coa  (cytosol)
   Genes: 100760496 or 100752583 or 100773126 or 100754190 or 100751492 or 100762894 or 100773264

553. Long-Chain-Fatty-Acid---Coa Ligase
   atp c10h12n5o13p3 + CoA + 8 H+ + stearidonic acid c18:4, n-3 -> amp c10h12n5o7p + diphosphate + stearoyl-coa (n-c18:0coa)  (endoplasmic reticulum)
   Genes: 100774950 or 100765865 or 100760496 or 100752583 or 100773126 or 100754190 or 100751492 or 100762894 or 100773264 or 100754767 or 100752129

554. EC:6.2.1.3
   atp c10h12n5o13p3 + CoA + octadecenoate (n-c18:1) -> amp c10h12n5o7p + octadecenoyl-coa (n-c18:1coa) + diphosphate  (endoplasmic reticulum)
   Genes: 100760496 or 100752583 or 100773126 or 100754190 or 100751492 or 100762894 or 100773264

555. EC:6.2.1.3
   CoA + atp c10h12n5o13p3 + Linoleic Acid -> diphosphate + amp c10h12n5o7p + linoleic coenzyme a  (endoplasmic reticulum)
   Genes: 100760496 or 100752583 or 100773126 or 100754190 or 100751492 or 100762894 or 100773264

556. linoleoyl-CoA:L-carnitine O-linoleoyltransferase
   l-carnitine + linoleic coenzyme a <-> CoA + linoleyl carnitine  (endoplasmic reticulum)
   Genes: 100762166 and 100766757

557. EC:6.2.1.3
   CoA + atp c10h12n5o13p3 + alpha-linolenic acid, c18:3, n-3 -> diphosphate + amp c10h12n5o7p + gamma-linolenoyl-coa  (endoplasmic reticulum)
   Genes: 100760496 or 100752583 or 100773126 or 100754190 or 100751492 or 100762894 or 100773264

558. EC:6.2.1.3
   CoA + atp c10h12n5o13p3 + gamma-linolenic acid -> diphosphate + amp c10h12n5o7p + gamma-linolenoyl-coa  (endoplasmic reticulum)
   Genes: 100760496 or 100752583 or 100773126 or 100754190 or 100751492 or 100762894 or 100773264

559. EC:6.2.1.3, EC 6.2.1.15
   arachidonic acid + CoA + atp c10h12n5o13p3 -> diphosphate + amp c10h12n5o7p + c20:4-coa  (endoplasmic reticulum)
   Genes: 100760496 or 100752583 or 100773126 or 100754190 or 100751492 or 100762894 or 100773264

560. arachidonoyl-CoA:L-carnitine O-arachidonoyltransferase
   c20:4-coa + l-carnitine <-> c20:4 carnitine + CoA  (endoplasmic reticulum)
   Genes: 100762166 and 100766757

561. 3-hydroxyacyl-CoA dehydrogenase (n-c18:1(n-7))
   (S)-3-hyroxy-(9Z)-octadecenoyl-CoA + NAD+ -> 3-oxo-(9Z)-octadecenoyl-CoA + H+ + NADH  (mitochondrion)
   Genes: 100757947 or 100754698 or 100761491 or 100757689 or 100758239

562. acetyl-CoA C-acyltransferase (n-9,C18:1)
   3-oxo-(9Z)-octadecenoyl-CoA + CoA -> acetyl-coa + 7z-hexadecenoyl coenzyme a  (mitochondrion)
   Genes: 100765829 or 100758239

563. acetyl-CoA C-acyltransferase (n-c18:1(n-7))
   3-oxo-(9Z)-octadecenoyl-CoA + CoA -> acetyl-coa + hexadec-2-enoyl-CoA  (mitochondrion)
   Genes: 100765829 or 100758239 or 100757558

564. EC:6.2.1.3
   CoA + atp c10h12n5o13p3 + hexadecenoate (n-c16:1) -> diphosphate + amp c10h12n5o7p + hexadec-2-enoyl-CoA  (endoplasmic reticulum)
   Genes: 100760496 or 100752583 or 100773126 or 100754190 or 100751492 or 100762894 or 100773264

565. Palmitoyl-CoA:L-carnitine O-palmitoyltransferase Fatty acid metabolism EC:2.3.1.21
   hexadec-2-enoyl-CoA + l-carnitine <-> CoA + Hexadecenoyl carnitine  (endoplasmic reticulum)

566. Hydrolysis of Trans7, 10-Hexadecadienoylcoa to 7Z, 10Z-Hexadecadienoic Acid
   h2o + trans7,10-hexadecadienoyl coenzyme a -> CoA + H+ + 7z,10z-hexadecadienoic acid  (mitochondrion)
   Genes: 100758652

567. Hydrolysis of Fatty Acyl Coenzyme A (14:1)
   h2o + tetradecenoyl coenzyme a (n-c14:1) -> CoA + H+ + 9e-tetradecenoic acid (n-c14:1)  (cytosol)
   Genes: 100761464

568. Malonoyl-CoA:L-carnitine O-malonoyltransferase
   l-carnitine + malonyl-coa + H+ <-> CoA + Malonylcarnitine  (endoplasmic reticulum)
   Genes: 100762166 or 100766757

569. Malonoyl-CoA:L-carnitine O-malonoyltransferase
   CoA + Malonylcarnitine -> l-carnitine + malonyl coa c24h33n7o19p3s + H+  (mitochondrion)
   Genes: 100762198 or 100766757

570. Malonoyl-CoA:L-carnitine O-malonoyltransferase
   CoA + Malonylcarnitine -> l-carnitine + malonyl coa c24h33n7o19p3s + H+  (peroxisome)
   Genes: 100762198 or 100750995

571. Palmitoyl-CoA:L-carnitine O-palmitoyltransferase Fatty acid metabolism EC:2.3.1.21
   palmitoyl-coa (n-c16:0coa) + l-carnitine <-> CoA + L-Palmitoylcarnitine  (peroxisome)

572. Octanoyl-CoA:L-carnitine O-octanoyltransferase EC:2.3.1.137
   octanoyl-coa (n-c8:0coa) + l-carnitine -> CoA + octanoyl carnitine  (peroxisome)
   Genes: 100750995 or 100762198

573. linoleoyl-CoA:L-carnitine O-linoleoyltransferase
   l-carnitine + linoleic coenzyme a -> CoA + linoleyl carnitine  (peroxisome)
   Genes: 100762166 and 100766757

574. transport of 2-methylcrotonoyl-CoA into cytosol
   trans-2-methylbut-2-enoyl-coa [mitochondrion] <-> trans-2-methylbut-2-enoyl-coa [cytosol]
   Genes: 100761641

575. transport of (R)-3-hydroxybutanoyl-CoA into cytosol
   (r)-3-hydroxybutanoyl-coa(4-) [mitochondrion] <-> (r)-3-hydroxybutanoyl-coa(4-) [cytosol]
   Genes: 100761641

576. transport of butyryl carnitine in the mitochondrial matrix for final hydrolysis
   butyryl carnitine + CoA -> butanoyl-coa + l-carnitine  (mitochondrion)
   Genes: 100766757

577. transport of Decanoate (n-C10:0) into the cell by diffusion
   decanoate (n-c10:0) [extracellular space] <-> decanoate (n-c10:0) [cytosol]
   Genes: 100754190

578. transport of Decanoate (n-C10:0) into the E.R. by diffusion
   decanoate (n-c10:0) [cytosol] <-> decanoate (n-c10:0) [endoplasmic reticulum]

579. fatty acid omega oxidation(MC10-->w-OHMC10)er
   decanoate (n-c10:0) + H+ + NADPH + o2 -> h2o + NADP+ + w-hydroxydecanoicacid  (endoplasmic reticulum)
   Genes: 100773614 and 100761725

580. transport of w-hydroxydecanoic acid by diffusion
   w-hydroxydecanoicacid [endoplasmic reticulum] <-> w-hydroxydecanoicacid [cytosol]

581. fatty acid omega oxidation(w-OHMC10-->DC10)c
   h2o + 2 NAD+ + w-hydroxydecanoicacid -> 3 H+ + 2 NADH + sebacicacid  (cytosol)
   Genes: 100767929 and 100757658

582. uptake of docosanoic acid by cells by diffusion
   behenate, docosanoate [extracellular space] <-> behenate, docosanoate [cytosol]

583. activation of docosanoic acid for transport
   atp c10h12n5o13p3 + CoA + behenate, docosanoate -> amp c10h12n5o7p + docosanoyl coenzyme a + diphosphate  (cytosol)
   Genes: 100774950 or 100754190 or 100752129 or 100765865 or 100774029 or 100773126 or 100773414 or 100754767

584. fatty acid alpha oxidation(2-Hydroxyphytanoyl-CoA)(nadp)x
   h2o + NADP+ + 2-hydroxyphytanoyl-coa -> formyl-coa(4-) + 2 H+ + NADPH + pristanic acid  (peroxisome)
   Genes: 100767514 and 100757658

585. fatty acid alpha oxidation(2-Hydroxyphytanoyl-CoA)(nad)x
   h2o + NAD+ + 2-hydroxyphytanoyl-coa -> formyl-coa(4-) + 2 H+ + NADH + pristanic acid  (peroxisome)
   Genes: 100767514 and 100757658

586. transport of (S)-3-Hydroxydecanoyl-CoA from mitochondria into the cytosol
   (s)-3-hydroxydecanoyl-coa [mitochondrion] <-> (s)-3-hydroxydecanoyl-coa [cytosol]
   Genes: 100761641

587. transport of (S)-3-Hydroxydodecanoyl-CoA from mitochondria into the cytosol
   (s)-3-hydroxydodecanoyl-coa [mitochondrion] <-> (s)-3-hydroxydodecanoyl-coa [cytosol]
   Genes: 100761641

588. transport of (S)-3-Hydroxytetradecanoyl-CoA from mitochondria into the cytosol
   (s)-3-hydroxytetradecanoyl-coa [mitochondrion] <-> (s)-3-hydroxytetradecanoyl-coa [cytosol]
   Genes: 100761641

589. electron transfer flavoprotein
   electron transfer flavoprotein oxidized + FADH2 -> electron transfer flavoprotein reduced + FAD  (mitochondrion)
   Genes: 100758144 and 100753078

590. Electron transfer flavoprotein-ubiquinone oxidoreductase
   electron transfer flavoprotein reduced + ubiquinone-10 -> electron transfer flavoprotein oxidized + ubiquinol-10  (mitochondrion)
   Genes: 100763190

591. fatty-acid--CoA ligase
   atp c10h12n5o13p3 + CoA + cervonic acid, c22:6 n-3 -> amp c10h12n5o7p + cervonyl coenzyme a + diphosphate  (cytosol)
   Genes: 100752583 or 100751492

592. acyl-coenzyme A thioesterase (n-C22:6CoA)
   cervonyl coenzyme a + h2o -> CoA + cervonic acid, c22:6 n-3 + H+  (cytosol)
   Genes: 100755154 or 100752371 or 100758652 or 100773433